A KEGG organism pathway
Organism: Erwinia amylovora ATCC 49946 (Prokaryotes > Bacteria > Enterobacteria > Erwinia) (part 4 of 8)
Genes are placed on KEGG's reference pathway by orthology. The organism may not use every step.

[Reaction sequence 39]
(1) IMP <=> N6-(1,2-Dicarboxyethyl)-AMP. GTP + IMP + L-Aspartate <=> GDP + Orthophosphate + N6-(1,2-Dicarboxyethyl)-AMP (R01135, EC 6.3.4.4). Catalysed by adenylosuccinate synthase: purA (EAM_0441).
(2) N6-(1,2-Dicarboxyethyl)-AMP <=> AMP. N6-(1,2-Dicarboxyethyl)-AMP <=> Fumarate + AMP (R01083, EC 4.3.2.2). Catalysed by adenylosuccinate lyase: purB.
(3) AMP <=> ADP. ATP + AMP <=> 2 ADP (R00127, EC 2.7.4.3). Catalysed by adenylate kinase: adk (EAM_1033).
(4) ADP <=> ATP. ATP + NDP <=> ADP + Nucleoside triphosphate (R00331, EC 2.7.4.6). Catalysed by nucleoside-diphosphate kinase: ndk.

[Reaction sequence 40]
(1) L-Arginine <=> Agmatine. L-Arginine <=> Agmatine + CO2 (R00566, EC 4.1.1.19). Catalysed by arginine decarboxylase: speA (EAM_2825).
(2) Agmatine <=> Putrescine. Agmatine + H2O <=> Putrescine + Urea (R01157, EC 3.5.3.11). Catalysed by agmatinase: speB (EAM_2823).
(3) New starting compound: S-Adenosyl-L-methionine <=> S-Adenosylmethioninamine. Reaction R00178 (speD), as in step 2 of reaction sequence 8.
(4) S-Adenosylmethioninamine + Putrescine <=> Spermidine. Reaction R01920 (speE), as in step 3 of reaction sequence 8.

[Reaction sequence 41]
(1) D-Ribulose 5-phosphate <=> D-Arabinose 5-phosphate. D-Arabinose 5-phosphate <=> D-Ribulose 5-phosphate (R01530, EC 5.3.1.13). Catalysed by arabinose-5-phosphate isomerase: kdsD (EAM_3099).
(2) D-Arabinose 5-phosphate <=> 3-Deoxy-D-manno-octulosonate 8-phosphate. 3-Deoxy-D-manno-octulosonate 8-phosphate + Orthophosphate <=> Phosphoenolpyruvate + D-Arabinose 5-phosphate + H2O (R03254, EC 2.5.1.55). Catalysed by 2-dehydro-3-deoxyphosphooctonate aldolase (KDO 8-P synthase): kdsA (EAM_1590).
(3) 3-Deoxy-D-manno-octulosonate 8-phosphate <=> 3-Deoxy-D-manno-octulosonate. 3-Deoxy-D-manno-octulosonate 8-phosphate + H2O <=> 3-Deoxy-D-manno-octulosonate + Orthophosphate (R03350, EC 3.1.3.45). Catalysed by 3-deoxy-D-manno-octulosonate 8-phosphate phosphatase (KDO 8-P phosphatase): kdsC (EAM_3100).
(4) 3-Deoxy-D-manno-octulosonate <=> CMP-3-deoxy-D-manno-octulosonate. CTP + 3-Deoxy-D-manno-octulosonate <=> Diphosphate + CMP-3-deoxy-D-manno-octulosonate (R03351, EC 2.7.7.38). Catalysed by 3-deoxy-manno-octulosonate cytidylyltransferase (CMP-KDO synthetase): kdsB (EAM_1346).

[Reaction sequence 42]
(1) Sulfate <=> Adenylyl sulfate. ATP + Sulfate <=> Diphosphate + Adenylyl sulfate (R00529, EC 2.7.7.4). Catalysed by sulfate adenylyltransferase subunit 1: cysN (EAM_2689); sulfate adenylyltransferase subunit 2: cysD (EAM_2690).
(2) Adenylyl sulfate <=> 3'-Phosphoadenylyl sulfate. ATP + Adenylyl sulfate <=> ADP + 3'-Phosphoadenylyl sulfate (R00509, EC 2.7.1.25). Catalysed by adenylylsulfate kinase: cysC (EAM_2688).
(3) 3'-Phosphoadenylyl sulfate <=> Sulfite. Thioredoxin + 3'-Phosphoadenylyl sulfate <=> Thioredoxin disulfide + Sulfite + Adenosine 3',5'-bisphosphate (R02021, EC 1.8.4.8). Catalysed by phosphoadenosine phosphosulfate reductase: cysH (EAM_2693).
(4) Sulfite <=> Hydrogen sulfide. Hydrogen sulfide + 3 NADP+ + 3 H2O <=> Sulfite + 3 NADPH + 3 H+ (R00858, EC 1.8.1.2). Catalysed by sulfite reductase (NADPH) flavoprotein alpha-component: cysJ (EAM_2695), cysJ (EAM_3112); sulfite reductase (NADPH) hemoprotein beta-component: cysI (EAM_2694).

[Reaction sequence 43]
(1) Glycine + Lipoylprotein <=> [Protein]-S8-aminomethyldihydrolipoyllysine + CO2 (R03425, EC 1.4.4.2). Catalysed by glycine cleavage system P protein (glycine dehydrogenase): gcvP (EAM_2789).
(2) [Protein]-S8-aminomethyldihydrolipoyllysine + Tetrahydrofolate <=> Dihydrolipoylprotein + 5,10-Methylenetetrahydrofolate + Ammonia (R04125, EC 2.1.2.10). Catalysed by glycine cleavage system T protein (aminomethyltransferase): gcvT (EAM_2791).
(3) Dihydrolipoylprotein <=> Lipoylprotein. Dihydrolipoylprotein + NAD+ <=> Lipoylprotein + NADH + H+ (R03815, EC 1.8.1.4). Catalysed by dihydrolipoyl dehydrogenase: lpdA.
(4) From the substrate of step 2: Glycine + Tetrahydrofolate <=> Ammonia + 5,10-Methylenetetrahydrofolate. Glycine + Tetrahydrofolate + NAD+ <=> 5,10-Methylenetetrahydrofolate + Ammonia + CO2 + NADH + H+ (R01221, EC 1.4.1.27). Catalysed by glycine cleavage system P protein (glycine dehydrogenase): gcvP; dihydrolipoyl dehydrogenase: lpdA; glycine cleavage system T protein (aminomethyltransferase): gcvT; glycine cleavage system H protein: gcvH (EAM_2790).

[Reaction sequence 44]
(1) D-Galactose <=> alpha-D-Galactose (R10619, EC 5.1.3.3). Catalysed by aldose 1-epimerase: galM (EAM_1195).
(2) alpha-D-Galactose <=> alpha-D-Galactose 1-phosphate. ATP + alpha-D-Galactose <=> ADP + alpha-D-Galactose 1-phosphate (R01092, EC 2.7.1.6). Catalysed by galactokinase: galK (EAM_1196).
(3) alpha-D-Galactose 1-phosphate + UDP-glucose <=> UDP-alpha-D-galactose + D-Glucose 1-phosphate. UDP-glucose + alpha-D-Galactose 1-phosphate <=> D-Glucose 1-phosphate + UDP-alpha-D-galactose (R00955, EC 2.7.7.12). Catalysed by UDPglucose--hexose-1-phosphate uridylyltransferase: galT (EAM_1197).
(4) UDP-alpha-D-galactose <=> UDP-glucose. UDP-glucose <=> UDP-alpha-D-galactose (R00291, EC 5.1.3.2). Catalysed by UDP-glucose 4-epimerase: EAM_2158, galE (EAM_2161).

[Reaction sequence 45]
(1) 3-Methyl-2-oxobutanoic acid + Acetyl-CoA <=> alpha-Isopropylmalate. alpha-Isopropylmalate + CoA <=> Acetyl-CoA + 3-Methyl-2-oxobutanoic acid + H2O (R01213, EC 2.3.3.13). Catalysed by 2-isopropylmalate synthase: leuA (EAM_0683).
(2) alpha-Isopropylmalate => (2R,3S)-3-Isopropylmalate. alpha-Isopropylmalate <=> 2-Isopropylmaleate + H2O (R03968, EC 4.2.1.33). Catalysed by 3-isopropylmalate/(R)-2-methylmalate dehydratase large subunit: leuC (EAM_0681); 3-isopropylmalate/(R)-2-methylmalate dehydratase small subunit: leuD (EAM_0680). Then: (2R,3S)-3-Isopropylmalate <=> 2-Isopropylmaleate + H2O (R04001, EC 4.2.1.33). Catalysed by 3-isopropylmalate/(R)-2-methylmalate dehydratase large subunit: leuC; 3-isopropylmalate/(R)-2-methylmalate dehydratase small subunit: leuD.
(3) (2R,3S)-3-Isopropylmalate <=> 4-Methyl-2-oxopentanoate. (2R,3S)-3-Isopropylmalate + NAD+ <=> (2S)-2-Isopropyl-3-oxosuccinate + NADH + H+ (R04426, EC 1.1.1.85). Catalysed by 3-isopropylmalate dehydrogenase: leuB (EAM_0682). Then: 4-Methyl-2-oxopentanoate + CO2 <=> (2S)-2-Isopropyl-3-oxosuccinate (R01652). Non-enzymatic.

[Reaction sequence 46 (genes listed for only part of it)]
(1) Acetyl-CoA <=> Malonyl-CoA. ATP + Acetyl-CoA + HCO3- <=> ADP + Orthophosphate + Malonyl-CoA (R00742, EC 6.4.1.2). Catalysed by acetyl-CoA carboxylase, biotin carboxylase subunit: accC (EAM_3142); acetyl-CoA carboxylase carboxyl transferase subunit alpha: accA (EAM_0835); acetyl-CoA carboxylase carboxyl transferase subunit beta: accD (EAM_2323); acetyl-CoA carboxylase biotin carboxyl carrier protein: accB (EAM_3141).
(2) Malonyl-CoA <=> Malonyl-[acyl-carrier protein]. Malonyl-CoA + Acyl-carrier protein <=> CoA + Malonyl-[acyl-carrier protein] (R01626, EC 2.3.1.39). Catalysed by [acyl-carrier-protein] S-malonyltransferase: fabD (EAM_1457).
(3) From the substrate of step 1: Acetyl-CoA <=> Acetyl-[acyl-carrier protein]. Reaction R01624. No gene is listed for this step.
(4) Acetyl-[acyl-carrier protein] + Malonyl-[acyl-carrier protein] <=> Acetoacetyl-[acp]. Reaction R04355 (fabB, fabF), as in step 1 of reaction sequence 1.
* Alternative to steps 3-4: Acetyl-CoA + Malonyl-[acyl-carrier protein] <=> Acetoacetyl-[acp]. Acetyl-CoA + Malonyl-[acyl-carrier protein] <=> Acetoacetyl-[acp] + CoA + CO2 (R10707, EC 2.3.1.180). Catalysed by 3-oxoacyl-[acyl-carrier-protein] synthase III: fabH (EAM_1456).

[Reaction sequence 47 (genes listed for only part of it)]
(1) D-Glucose 1-phosphate <=> UDP-glucose. UTP + D-Glucose 1-phosphate <=> Diphosphate + UDP-glucose (R00289, EC 2.7.7.9). Catalysed by UTP--glucose-1-phosphate uridylyltransferase: galU (EAM_1918), galF (EAM_2162).
(2) UDP-glucose <=> Amylose. Reaction R00292. No gene is listed for this step.
(3) From the substrate of step 1: D-Glucose 1-phosphate <=> ADP-glucose. ATP + D-Glucose 1-phosphate <=> Diphosphate + ADP-glucose (R00948, EC 2.7.7.27). Catalysed by glucose-1-phosphate adenylyltransferase: glgC (EAM_3270).
(4) ADP-glucose <=> Amylose. ADP-glucose + Amylose <=> ADP + Amylose (R02421, EC 2.4.1.21). Catalysed by starch synthase: glgA (EAM_3269).
(5) Amylose <=> Starch (R02110, EC 2.4.1.18). Catalysed by 1,4-alpha-glucan branching enzyme: glgB (EAM_3272).

[Reaction sequence 48]
(1) Octanoyl-[acp] <=> [Lipoyl-carrier protein E2]-N6-octanoyl-L-lysine. Octanoyl-[acp] + Lipoyl-carrier protein E2 <=> [Lipoyl-carrier protein E2]-N6-octanoyl-L-lysine + Acyl-carrier protein (R12427, EC 2.3.1.181). Catalysed by lipoyl(octanoyl) transferase: lipB (EAM_1120).
(2) [Lipoyl-carrier protein E2]-N6-octanoyl-L-lysine <=> Enzyme N6-(dihydrolipoyl)lysine. [Lipoyl-carrier protein E2]-N6-octanoyl-L-lysine + [Fe-S] cluster scaffold protein carrying a [4Fe-4S]2+ cluster + 2 S-Adenosyl-L-methionine + 2 Reduced [2Fe-2S] ferredoxin + 8 H+ <=> Enzyme N6-(dihydrolipoyl)lysine + [Fe-S] cluster scaffold protein + 2 Hydrogen sulfide + 4 Fe2+ + 2 L-Methionine + 2 5'-Deoxyadenosine + 2 Oxidized [2Fe-2S] ferredoxin (R12423, EC 2.8.1.8). Catalysed by lipoyl synthase: lipA (EAM_1119).
(3) From the substrate of step 1: Octanoyl-[acp] <=> [Glycine cleavage system H]-N6-octanoyl-L-lysine. Octanoyl-[acp] + Glycine cleavage system H <=> [Glycine cleavage system H]-N6-octanoyl-L-lysine + Acyl-carrier protein (R12428, EC 2.3.1.181). Catalysed by lipoyl(octanoyl) transferase: lipB.
(4) [Glycine cleavage system H]-N6-octanoyl-L-lysine <=> Dihydrolipoylprotein. [Glycine cleavage system H]-N6-octanoyl-L-lysine + [Fe-S] cluster scaffold protein carrying a [4Fe-4S]2+ cluster + 2 S-Adenosyl-L-methionine + 2 Reduced [2Fe-2S] ferredoxin + 8 H+ <=> Dihydrolipoylprotein + [Fe-S] cluster scaffold protein + 2 Hydrogen sulfide + 4 Fe2+ + 2 L-Methionine + 2 5'-Deoxyadenosine + 2 Oxidized [2Fe-2S] ferredoxin (R12424, EC 2.8.1.8). Catalysed by lipoyl synthase: lipA.

[Reaction sequence 49]
(1) Hydroxyproline <=> cis-4-Hydroxy-D-proline (R03296, EC 5.1.1.8). Catalysed by 4-hydroxyproline epimerase: EAM_2486.
(2) cis-4-Hydroxy-D-proline <=> 1-Pyrroline-4-hydroxy-2-carboxylate. cis-4-Hydroxy-D-proline + Acceptor <=> 1-Pyrroline-4-hydroxy-2-carboxylate + Reduced acceptor (R11428, EC 1.5.99.-). Catalysed by D-hydroxyproline dehydrogenase subunit beta: EAM_2485; D-hydroxyproline dehydrogenase subunit alpha: EAM_2483; D-hydroxyproline dehydrogenase subunit gamma: EAM_2484.
(3) 1-Pyrroline-4-hydroxy-2-carboxylate <=> 2,5-Dioxopentanoate. 1-Pyrroline-4-hydroxy-2-carboxylate + H2O <=> 2,5-Dioxopentanoate + Ammonia (R02280, EC 3.5.4.22). Catalysed by 1-pyrroline-4-hydroxy-2-carboxylate deaminase: EAM_2488.
(4) 2,5-Dioxopentanoate <=> 2-Oxoglutarate. 2,5-Dioxopentanoate + NADP+ + H2O <=> 2-Oxoglutarate + NADPH + H+ (R00264, EC 1.2.1.26). Catalysed by 2,5-dioxopentanoate dehydrogenase: EAM_2482.

[Reaction sequence 50]
(1) 5-(2-Hydroxyethyl)-4-methylthiazole <=> 4-Methyl-5-(2-phosphooxyethyl)thiazole. ATP + 5-(2-Hydroxyethyl)-4-methylthiazole <=> ADP + 4-Methyl-5-(2-phosphooxyethyl)thiazole (R04448, EC 2.7.1.50). Catalysed by hydroxyethylthiazole kinase: thiM (EAM_2193).
(2) New starting compound: 4-Amino-5-hydroxymethyl-2-methylpyrimidine <=> 4-Amino-2-methyl-5-(phosphooxymethyl)pyrimidine. ATP + 4-Amino-5-hydroxymethyl-2-methylpyrimidine <=> ADP + 4-Amino-2-methyl-5-(phosphooxymethyl)pyrimidine (R03471, EC 2.7.1.49). Catalysed by hydroxymethylpyrimidine/phosphomethylpyrimidine kinase: thiD (EAM_2192).
(3) 4-Amino-2-methyl-5-(phosphooxymethyl)pyrimidine <=> 4-Amino-5-hydroxymethyl-2-methylpyrimidine diphosphate. ATP + 4-Amino-2-methyl-5-(phosphooxymethyl)pyrimidine <=> ADP + 4-Amino-5-hydroxymethyl-2-methylpyrimidine diphosphate (R04509, EC 2.7.4.7). Catalysed by hydroxymethylpyrimidine/phosphomethylpyrimidine kinase: thiD.
(4) 4-Amino-5-hydroxymethyl-2-methylpyrimidine diphosphate + 4-Methyl-5-(2-phosphooxyethyl)thiazole <=> Thiamin monophosphate. 4-Amino-5-hydroxymethyl-2-methylpyrimidine diphosphate + 4-Methyl-5-(2-phosphooxyethyl)thiazole <=> Diphosphate + Thiamin monophosphate (R03223, EC 2.5.1.3). Catalysed by thiamine-phosphate pyrophosphorylase: thiE (EAM_0239).

[Reaction sequence 51]
(1) D-Glucose 1-phosphate <=> dTDP-glucose. dTTP + D-Glucose 1-phosphate <=> Diphosphate + dTDP-glucose (R02328, EC 2.7.7.24). Catalysed by glucose-1-phosphate thymidylyltransferase: rffH (EAM_0169), rfbA (EAM_2159).
(2) dTDP-glucose <=> dTDP-4-oxo-6-deoxy-D-glucose. dTDP-glucose <=> dTDP-4-oxo-6-deoxy-D-glucose + H2O (R06513, EC 4.2.1.46). Catalysed by dTDP-glucose 4,6-dehydratase: rffG (EAM_0168), rfbB (EAM_2160).
(3) dTDP-4-oxo-6-deoxy-D-glucose <=> dTDP-4-amino-4,6-dideoxy-D-galactose. dTDP-4-amino-4,6-dideoxy-D-galactose + 2-Oxoglutarate <=> dTDP-4-oxo-6-deoxy-D-glucose + L-Glutamate (R04438, EC 2.6.1.59). Catalysed by dTDP-4-amino-4,6-dideoxygalactose transaminase: rffA (EAM_0171).
(4) dTDP-4-amino-4,6-dideoxy-D-galactose <=> dTDP-4-acetamido-4,6-dideoxy-alpha-D-galactose. Acetyl-CoA + dTDP-4-amino-4,6-dideoxy-D-galactose <=> CoA + dTDP-4-acetamido-4,6-dideoxy-alpha-D-galactose (R10142, EC 2.3.1.210). Catalysed by dTDP-4-amino-4,6-dideoxy-D-galactose acyltransferase: rffC (EAM_0170).

[Reaction sequence 52]
(1) 3-Phospho-D-glycerate <=> 3-Phosphonooxypyruvate. 3-Phospho-D-glycerate + NAD+ <=> 3-Phosphonooxypyruvate + NADH + H+ (R01513, EC 1.1.1.95). Catalysed by D-3-phosphoglycerate dehydrogenase / 2-oxoglutarate reductase: serA (EAM_2798).
(2) 3-Phosphonooxypyruvate <=> O-Phospho-L-serine. O-Phospho-L-serine + 2-Oxoglutarate <=> 3-Phosphonooxypyruvate + L-Glutamate (R04173, EC 2.6.1.52). Catalysed by phosphoserine aminotransferase: serC.
(3) O-Phospho-L-serine <=> L-Serine. O-Phospho-L-serine + H2O <=> L-Serine + Orthophosphate (R00582, EC 3.1.3.3). Catalysed by phosphoserine phosphatase: serB (EAM_0621).

[Reaction sequence 53]
(1) Chorismate <=> Prephenate (R01715, EC 5.4.99.5). Catalysed by chorismate mutase: EAM_2195; chorismate mutase / prephenate dehydratase: pheA (EAM_2618); chorismate mutase / prephenate dehydrogenase: tyrA (EAM_2620).
(2) Prephenate <=> Phenylpyruvate. Prephenate <=> Phenylpyruvate + H2O + CO2 (R01373, EC 4.2.1.51, 4.2.1.91). Catalysed by cyclohexadienyl dehydratase: EAM_2966; chorismate mutase / prephenate dehydratase: pheA.
(3) Phenylpyruvate <=> L-Phenylalanine. L-Phenylalanine + 2-Oxoglutarate <=> Phenylpyruvate + L-Glutamate (R00694, EC 2.6.1.1, 2.6.1.57, 2.6.1.9). Catalysed by aspartate aminotransferase: aspC (EAM_1356); histidinol-phosphate aminotransferase: hisC; aromatic-amino-acid transaminase: tyrB.

[Reaction sequence 54]
(1) Chorismate <=> Prephenate. Reaction R01715 (EAM_2195, pheA, tyrA), as in step 1 of reaction sequence 53.
(2) Prephenate <=> 3-(4-Hydroxyphenyl)pyruvate. Prephenate + NAD+ <=> 3-(4-Hydroxyphenyl)pyruvate + CO2 + NADH + H+ (R01728, EC 1.3.1.12). Catalysed by chorismate mutase / prephenate dehydrogenase: tyrA.
(3) 3-(4-Hydroxyphenyl)pyruvate <=> L-Tyrosine. L-Tyrosine + 2-Oxoglutarate <=> 3-(4-Hydroxyphenyl)pyruvate + L-Glutamate (R00734, EC 2.6.1.1, 2.6.1.57, 2.6.1.9). Catalysed by aspartate aminotransferase: aspC; histidinol-phosphate aminotransferase: hisC; aromatic-amino-acid transaminase: tyrB.

[Reaction sequence 55]
(1) L-Glutamate <=> L-Glutamyl 5-phosphate. ATP + L-Glutamate <=> ADP + L-Glutamyl 5-phosphate (R00239, EC 2.7.2.11). Catalysed by glutamate 5-kinase: proB (EAM_0902).
(2) L-Glutamyl 5-phosphate <=> L-Glutamate 5-semialdehyde. L-Glutamate 5-semialdehyde + Orthophosphate + NADP+ <=> L-Glutamyl 5-phosphate + NADPH + H+ (R03313, EC 1.2.1.41). Catalysed by glutamate-5-semialdehyde dehydrogenase: proA (EAM_0903).
(3) L-Glutamate 5-semialdehyde <=> (S)-1-Pyrroline-5-carboxylate. L-Glutamate 5-semialdehyde <=> (S)-1-Pyrroline-5-carboxylate + H2O (R03314). Non-enzymatic.
(4) (S)-1-Pyrroline-5-carboxylate <=> L-Proline. L-Proline + NADP+ <=> (S)-1-Pyrroline-5-carboxylate + NADPH + H+ (R01251, EC 1.5.1.2). Catalysed by pyrroline-5-carboxylate reductase: proC (EAM_0929).

[Reaction sequence 56]
(1) Choline <=> Betaine aldehyde. Choline + Acceptor <=> Betaine aldehyde + Reduced acceptor (R01025, EC 1.1.99.1). Catalysed by choline dehydrogenase: betA (EAM_1687).
(2) Betaine aldehyde <=> Betaine. Betaine aldehyde + NAD+ + H2O <=> Betaine + NADH + 2 H+ (R02565, EC 1.2.1.8). Catalysed by betaine-aldehyde dehydrogenase: betB (EAM_1686). Alternatively: Betaine aldehyde + NADP+ + H2O <=> Betaine + NADPH + 2 H+ (R02566, EC 1.2.1.8). Catalysed by betaine-aldehyde dehydrogenase: betB.

[Reaction sequence 57]
(1) Phosphatidate <=> CDP-diacylglycerol. CTP + Phosphatidate <=> Diphosphate + CDP-diacylglycerol (R01799, EC 2.7.7.41). Catalysed by phosphatidate cytidylyltransferase: cdsA (EAM_0825).
(2) CDP-diacylglycerol <=> Phosphatidylserine. CDP-diacylglycerol + L-Serine <=> CMP + Phosphatidylserine (R01800, EC 2.7.8.8). Catalysed by CDP-diacylglycerol---serine O-phosphatidyltransferase: pssA (EAM_2610).
(3) Phosphatidylserine <=> Phosphatidylethanolamine. Phosphatidylserine <=> Phosphatidylethanolamine + CO2 (R02055, EC 4.1.1.65). Catalysed by phosphatidylserine decarboxylase: psd (EAM_0428).

[Reaction sequence 58]
(1) Carbamoyl phosphate + L-Ornithine <=> L-Citrulline. Carbamoyl phosphate + L-Ornithine <=> Orthophosphate + L-Citrulline (R01398, EC 2.1.3.3). Catalysed by ornithine carbamoyltransferase: argI (EAM_3053).
(2) L-Citrulline + L-Aspartate <=> N-(L-Arginino)succinate. ATP + L-Citrulline + L-Aspartate <=> AMP + Diphosphate + N-(L-Arginino)succinate (R01954, EC 6.3.4.5). Catalysed by argininosuccinate synthase: argG (EAM_0139).
(3) N-(L-Arginino)succinate <=> L-Arginine + Fumarate. N-(L-Arginino)succinate <=> Fumarate + L-Arginine (R01086, EC 4.3.2.1). Catalysed by argininosuccinate lyase: argH (EAM_0140).

[Reaction sequence 59]
(1) D-Glucose 6-phosphate <=> 3-Dehydro-D-glucose 6-phosphate. D-Glucose 6-phosphate + NAD+ <=> 3-Dehydro-D-glucose 6-phosphate + NADH + H+ (R10519, EC 1.1.1.361). Catalysed by glucose-6-phosphate 3-dehydrogenase: ntdC (EAM_2805).
(2) 3-Dehydro-D-glucose 6-phosphate <=> Kanosamine 6-phosphate. Kanosamine 6-phosphate + 2-Oxoglutarate <=> 3-Dehydro-D-glucose 6-phosphate + L-Glutamate (R10698, EC 2.6.1.104). Catalysed by 3-dehydro-glucose-6-phosphate---glutamate transaminase: ntdA (EAM_2803).
(3) Kanosamine 6-phosphate <=> Kanosamine. Kanosamine 6-phosphate + H2O <=> Kanosamine + Orthophosphate (R10547, EC 3.1.3.92). Catalysed by kanosamine-6-phosphate phosphatase: ntdB (EAM_2804).

[Reaction sequence 60]
(1) L-Serine <=> O-Acetyl-L-serine. L-Serine + Acetyl-CoA <=> O-Acetyl-L-serine + CoA (R00586, EC 2.3.1.30). Catalysed by serine O-acetyltransferase: cysE (EAM_0097).
(2) O-Acetyl-L-serine + Hydrogen sulfide <=> L-Cysteine. O-Acetyl-L-serine + Hydrogen sulfide <=> L-Cysteine + Acetate (R00897, EC 2.5.1.47). Catalysed by cysteine synthase: cysK (EAM_2390).

[Reaction sequence 61 (genes listed for only part of it)]
(1) Dimethylallyl diphosphate + Isopentenyl diphosphate <=> Geranyl diphosphate. Dimethylallyl diphosphate + Isopentenyl diphosphate <=> Diphosphate + Geranyl diphosphate (R01658, EC 2.5.1.1). Catalysed by farnesyl diphosphate synthase: ispA (EAM_0974).
(2) Geranyl diphosphate + Isopentenyl diphosphate <=> trans,trans-Farnesyl diphosphate. Geranyl diphosphate + Isopentenyl diphosphate <=> Diphosphate + trans,trans-Farnesyl diphosphate (R02003, EC 2.5.1.10). Catalysed by farnesyl diphosphate synthase: ispA.
(3) trans,trans-Farnesyl diphosphate + Isopentenyl diphosphate <=> Geranylgeranyl diphosphate. Reaction R02061. No gene is listed for this step.

[Reaction sequence 62]
(1) L-Glutamate <=> gamma-L-Glutamyl-L-cysteine. ATP + L-Glutamate + L-Cysteine <=> ADP + Orthophosphate + gamma-L-Glutamyl-L-cysteine (R00894, EC 6.3.2.2). Catalysed by glutamate---cysteine ligase: gshA (EAM_2634).
(2) gamma-L-Glutamyl-L-cysteine <=> Glutathione. ATP + gamma-L-Glutamyl-L-cysteine + Glycine <=> ADP + Orthophosphate + Glutathione (R00497, EC 6.3.2.3). Catalysed by glutathione synthase: gshB (EAM_2831).

[Reaction sequence 63]
(1) Acetyl-CoA <=> Acetyl phosphate. Acetyl-CoA + Orthophosphate <=> CoA + Acetyl phosphate (R00230, EC 2.3.1.8). Catalysed by phosphate acetyltransferase: pta (EAM_2302).
(2) Acetyl phosphate <=> Acetate. ATP + Acetate <=> ADP + Acetyl phosphate (R00315, EC 2.7.2.1). Catalysed by acetate kinase: ackA (EAM_2301).

[Reaction sequence 64]
(1) Starch <=> D-Glucose 1-phosphate. Starch + Orthophosphate <=> Amylose + D-Glucose 1-phosphate (R02111, EC 2.4.1.1). Catalysed by glycogen phosphorylase: malP (EAM_3261), glgP (EAM_3268); 4-alpha-glucanotransferase: malQ (EAM_3260); glycogen debranching enzyme: glgX (EAM_3271).
(2) D-Glucose 1-phosphate <=> D-Glucose 6-phosphate (R08639, EC 5.4.2.2). Catalysed by phosphoglucomutase: pgm (EAM_1156).

[Reaction sequence 65]
(1) L-Proline <=> (S)-1-Pyrroline-5-carboxylate. L-Proline + Quinone <=> (S)-1-Pyrroline-5-carboxylate + Hydroquinone (R01253, EC 1.5.5.2). Catalysed by RHH-type transcriptional regulator, proline utilization regulon repressor / proline dehydrogenase / delta 1-pyrroline-5-carboxylate dehydrogenase: putA (EAM_2061).
(2) (S)-1-Pyrroline-5-carboxylate <=> L-Glutamate 5-semialdehyde. L-Glutamate 5-semialdehyde <=> (S)-1-Pyrroline-5-carboxylate + H2O (R03314). Non-enzymatic.
(3) L-Glutamate 5-semialdehyde <=> L-Glutamate. L-Glutamate 5-semialdehyde + NADP+ + H2O <=> L-Glutamate + NADPH + H+ (R13148, EC 1.2.1.88). Catalysed by RHH-type transcriptional regulator, proline utilization regulon repressor / proline dehydrogenase / delta 1-pyrroline-5-carboxylate dehydrogenase: putA.

[Reaction sequence 66]
(1) UDP-N-acetyl-alpha-D-glucosamine <=> UDP-N-acetyl-D-mannosamine (R00420, EC 5.1.3.14). Catalysed by UDP-N-acetylglucosamine 2-epimerase (non-hydrolysing): wecB (EAM_0166).
(2) UDP-N-acetyl-D-mannosamine <=> UDP-N-acetyl-D-mannosaminouronate. UDP-N-acetyl-D-mannosamine + 2 NAD+ + H2O <=> UDP-N-acetyl-D-mannosaminouronate + 2 NADH + 2 H+ (R03317, EC 1.1.1.336). Catalysed by UDP-N-acetyl-D-mannosaminuronic acid dehydrogenase: wecC (EAM_0167).

[Reaction sequence 67 (genes listed for only part of it)]
(1) CO2 + D-Ribulose 1,5-bisphosphate <=> 3-Phospho-D-glycerate. Reaction R00024. No gene is listed for this step.
(2) 3-Phospho-D-glycerate <=> 3-Phospho-D-glyceroyl phosphate. Reaction R01512 (pgk), as in step 7 of reaction sequence 12.
(3) 3-Phospho-D-glyceroyl phosphate <=> D-Glyceraldehyde 3-phosphate. Reaction R01061 (gapA), as in step 6 of reaction sequence 12.
(4) D-Glyceraldehyde 3-phosphate <=> Glycerone phosphate. Reaction R01015 (tpiA), as in step 5 of reaction sequence 12.
(5) D-Glyceraldehyde 3-phosphate + Glycerone phosphate <=> D-Fructose 1,6-bisphosphate. Reaction R01068 (fbaA), as in step 4 of reaction sequence 12.
(6) D-Fructose 1,6-bisphosphate <=> D-Fructose 6-phosphate. Reaction R00762 (glpX, fbp), as in step 8 of reaction sequence 19.
(7) D-Fructose 6-phosphate + D-Glyceraldehyde 3-phosphate <=> D-Erythrose 4-phosphate + D-Xylulose 5-phosphate. Reaction R01067 (tktB, tktA), as in step 8 of reaction sequence 6.
(8) D-Erythrose 4-phosphate + Glycerone phosphate <=> Sedoheptulose 1,7-bisphosphate. Sedoheptulose 1,7-bisphosphate <=> Glycerone phosphate + D-Erythrose 4-phosphate (R01829, EC 4.1.2.13). Catalysed by fructose-bisphosphate aldolase, class II: fbaA.
(9) From the product of step 7: D-Erythrose 4-phosphate + D-Fructose 6-phosphate <=> Sedoheptulose 7-phosphate + D-Glyceraldehyde 3-phosphate. Reaction R08575 (talB, talA), as in step 7 of reaction sequence 6.
(10) From the product of step 8: Sedoheptulose 1,7-bisphosphate <=> Sedoheptulose 7-phosphate. Reaction R01845. No gene is listed for this step.
(11) Sedoheptulose 7-phosphate + D-Glyceraldehyde 3-phosphate <=> D-Ribose 5-phosphate + D-Xylulose 5-phosphate. Reaction R01641 (tktB, tktA), as in step 6 of reaction sequence 6.
(12) D-Ribose 5-phosphate <=> D-Ribulose 5-phosphate. Reaction R01056 (rpiA), as in step 5 of reaction sequence 6.
(13) From the product of step 11: D-Xylulose 5-phosphate <=> D-Ribulose 5-phosphate. Reaction R01529 (rpe), as in step 4 of reaction sequence 6.
(14) D-Ribulose 5-phosphate <=> D-Ribulose 1,5-bisphosphate. ATP + D-Ribulose 5-phosphate <=> ADP + D-Ribulose 1,5-bisphosphate (R01523, EC 2.7.1.19). Catalysed by phosphoribulokinase: prkB (EAM_3223).

[Reaction sequence 68 (genes listed for only part of it)]
(1) Acetyl-CoA <=> Pyruvate. Reaction R01196 or R10866. No gene is listed for this step.
(2) Pyruvate <=> Phosphoenolpyruvate. ATP + Pyruvate + H2O <=> AMP + Phosphoenolpyruvate + Orthophosphate (R00199, EC 2.7.9.2). Catalysed by pyruvate, water dikinase: ppsA (EAM_1646).
(3) Phosphoenolpyruvate <=> Oxaloacetate. Orthophosphate + Oxaloacetate <=> H2O + Phosphoenolpyruvate + CO2 (R00345, EC 4.1.1.31). Catalysed by phosphoenolpyruvate carboxylase: ppc (EAM_0136).
(4) Oxaloacetate <=> (S)-Malate. Reaction R00342 (mdh), as in step 10 of reaction sequence 4.
(5) (S)-Malate <=> Fumarate. Reaction R01082 (fumA, fumC), as in step 9 of reaction sequence 4.
(6) Fumarate <=> Succinate. Reaction R02164 (sdhA, sdhB, sdhC, sdhD), as in step 8 of reaction sequence 4.
(7) Succinate <=> Succinyl-CoA. Reaction R00405 (sucD, sucC), as in step 7 of reaction sequence 4.
(8) Succinyl-CoA <=> 2-Oxoglutarate. Reaction R01197. No gene is listed for this step.
(9) 2-Oxoglutarate <=> Isocitrate. Reaction R00267 (icdA), as in step 3 of reaction sequence 4.
(10) Isocitrate <=> cis-Aconitate. Reaction R01900 (acnB, acnA), as in step 2 of reaction sequence 4.
(11) cis-Aconitate <=> Citrate. Reaction R01325 (acnB, acnA), as in step 2 of reaction sequence 4.
(12) Citrate <=> (3S)-Citryl-CoA. Reaction R01322. No gene is listed for this step.
(13) (3S)-Citryl-CoA <=> Oxaloacetate + Acetyl-CoA. Reaction R00354. No gene is listed for this step.

[Reaction sequence 69 (genes listed for only part of it)]
(1) Malonyl-[acyl-carrier protein] <=> Malonyl-[acp] methyl ester. S-Adenosyl-L-methionine + Malonyl-[acyl-carrier protein] <=> S-Adenosyl-L-homocysteine + Malonyl-[acp] methyl ester (R09543, EC 2.1.1.197). Catalysed by malonyl-CoA O-methyltransferase: bioC (EAM_1212).
(2) Malonyl-[acp] methyl ester <=> 3-Ketoglutaryl-[acp] methyl ester. Malonyl-[acp] methyl ester + Malonyl-[acyl-carrier protein] <=> 3-Ketoglutaryl-[acp] methyl ester + CO2 + Acyl-carrier protein (R10115, EC 2.3.1.179, 2.3.1.41). Catalysed by 3-oxoacyl-[acyl-carrier-protein] synthase I: fabB; 3-oxoacyl-[acyl-carrier-protein] synthase II: fabF.
(3) 3-Ketoglutaryl-[acp] methyl ester <=> 3-Hydroxyglutaryl-[acp] methyl ester. 3-Ketoglutaryl-[acp] methyl ester + NADPH + H+ <=> 3-Hydroxyglutaryl-[acp] methyl ester + NADP+ (R10116, EC 1.1.1.100). Catalysed by 3-oxoacyl-[acyl-carrier protein] reductase: fabG.
(4) 3-Hydroxyglutaryl-[acp] methyl ester <=> Enoylglutaryl-[acp] methyl ester. 3-Hydroxyglutaryl-[acp] methyl ester <=> Enoylglutaryl-[acp] methyl ester + H2O (R10117, EC 4.2.1.59). Catalysed by 3-hydroxyacyl-[acyl-carrier-protein] dehydratase: fabZ.
(5) Enoylglutaryl-[acp] methyl ester <=> Glutaryl-[acp] methyl ester. Reaction R10118. No gene is listed for this step.
(6) Glutaryl-[acp] methyl ester <=> 3-Ketopimeloyl-[acp] methyl ester. Glutaryl-[acp] methyl ester + Malonyl-[acyl-carrier protein] <=> 3-Ketopimeloyl-[acp] methyl ester + CO2 + Acyl-carrier protein (R10119, EC 2.3.1.179, 2.3.1.41). Catalysed by 3-oxoacyl-[acyl-carrier-protein] synthase I: fabB; 3-oxoacyl-[acyl-carrier-protein] synthase II: fabF.
(7) 3-Ketopimeloyl-[acp] methyl ester <=> 3-Hydroxypimeloyl-[acp] methyl ester. 3-Ketopimeloyl-[acp] methyl ester + NADPH + H+ <=> 3-Hydroxypimeloyl-[acp] methyl ester + NADP+ (R10120, EC 1.1.1.100). Catalysed by 3-oxoacyl-[acyl-carrier protein] reductase: fabG.
(8) 3-Hydroxypimeloyl-[acp] methyl ester <=> Enoylpimeloyl-[acp] methyl ester. 3-Hydroxypimeloyl-[acp] methyl ester <=> Enoylpimeloyl-[acp] methyl ester + H2O (R10121, EC 4.2.1.59). Catalysed by 3-hydroxyacyl-[acyl-carrier-protein] dehydratase: fabZ.
(9) Enoylpimeloyl-[acp] methyl ester <=> Pimeloyl-[acyl-carrier protein] methyl ester. Reaction R10122. No gene is listed for this step.
(10) Pimeloyl-[acyl-carrier protein] methyl ester <=> Pimeloyl-[acyl-carrier protein]. Pimeloyl-[acyl-carrier protein] methyl ester + H2O <=> Pimeloyl-[acyl-carrier protein] + Methanol (R09725, EC 3.1.1.85). Catalysed by pimeloyl-[acyl-carrier protein] methyl ester esterase: bioH (EAM_3257).

[Reaction sequence 70 (genes listed for only part of it)]
(1) Sulfur-carrier protein <=> Adenylyl-[sulfur-carrier protein]. Reaction R07459. No gene is listed for this step.

The pathway described above: Metabolic pathways - Erwinia amylovora ATCC 49946
KEGG pathway eay01100
